PC (cumbof/muODE): UDP-N-acetyl-D-glucosamine biosynthesis I
Organism: an organism or community that the file does not name
6 reactions and 3 genes.

1. D-glucose-6-phosphate aldose-ketose-isomerase (rxn00558_c0), EC 5.3.1.9
   D-glucose-6-phosphate <-> D-fructose-6-phosphate  (cytosol)
   Genes: CP102288_1_1556 or CP102288_1_175
   KEGG R00771; MetaNetX MNXR106678

2. L-glutamine:D-fructose-6-phosphate isomerase (deaminating) (rxn00555_c0), EC 2.6.1.16
   L-Glutamine + D-fructose-6-phosphate <-> L-Glutamate + D-Glucosamine phosphate  (cytosol)
   Genes: CP102288_1_1365
   KEGG R00768; MetaNetX MNXR106675

3. L-glutamine:D-fructose-6-phosphate isomerase (deaminating) (rxn15064_c0), EC 2.6.1.16
   L-Glutamine + 6-O-phosphonato-beta-D-fructofuranose <-> L-Glutamate + D-Glucosamine phosphate  (cytosol)
   Genes: CP102288_1_1365

4. beta-D-Glucose 6-phosphate ketol-isomerase (rxn02380_c0), EC 5.3.1.9
   beta-D-Glucose 6-phosphate <-> D-fructose-6-phosphate  (cytosol)
   Genes: CP102288_1_1556 or CP102288_1_175

5. alpha-D-Glucose 6-phosphate ketol-isomerase (rxn01977_c0), EC 5.3.1.9
   D-glucose-6-phosphate <-> beta-D-Glucose 6-phosphate  (cytosol)
   Genes: CP102288_1_1556 or CP102288_1_175

6. alpha-D-Glucose 6-phosphate ketol-isomerase (rxn15364_c0), EC 5.3.1.9
   6-O-phosphonato-alpha-D-glucopyranose <-> 6-O-phosphonato-beta-D-fructofuranose  (cytosol)
   Genes: CP102288_1_1556 or CP102288_1_175